# Riboflavin metabolism - Pseudomonas brassicacearum DF41
KEGG pathway pbc00740
Organism: Pseudomonas brassicacearum DF41 (Prokaryotes > Bacteria > other Gammaproteobacteria > Pseudomonas)
The steps and any description are KEGG's general ones. This genome's genes are matched to them by orthology.
Class: Metabolism > Metabolism of cofactors and vitamins

[Riboflavin biosynthesis, plants and bacteria, GTP => riboflavin/FMN/FAD (module M00125, complete in this genome)]
Step 1: GTP => 2,5-Diamino-6-(5-phospho-D-ribosylamino)pyrimidin-4(3H)-one. GTP + 4 H2O <=> Formate + 2,5-Diamino-6-(5-phospho-D-ribosylamino)pyrimidin-4(3H)-one + 2 Orthophosphate (R00425, EC 3.5.4.25). Catalysed by GTP cyclohydrolase II: CD58_26360; 3,4-dihydroxy 2-butanone 4-phosphate synthase / GTP cyclohydrolase II: CD58_15705, CD58_26390.
Step 2: 2,5-Diamino-6-(5-phospho-D-ribosylamino)pyrimidin-4(3H)-one => 5-Amino-6-(5'-phosphoribosylamino)uracil. 2,5-Diamino-6-(5-phospho-D-ribosylamino)pyrimidin-4(3H)-one + H2O <=> 5-Amino-6-(5'-phosphoribosylamino)uracil + Ammonia (R03459, EC 3.5.4.26). Catalysed by diaminohydroxyphosphoribosylaminopyrimidine deaminase / 5-amino-6-(5-phosphoribosylamino)uracil reductase: CD58_26400.
Step 3: 5-Amino-6-(5'-phosphoribosylamino)uracil => 5-Amino-6-(5'-phospho-D-ribitylamino)uracil. 5-Amino-6-(5'-phospho-D-ribitylamino)uracil + NADP+ <=> 5-Amino-6-(5'-phosphoribosylamino)uracil + NADPH + H+ (R03458, EC 1.1.1.193). Catalysed by diaminohydroxyphosphoribosylaminopyrimidine deaminase / 5-amino-6-(5-phosphoribosylamino)uracil reductase: CD58_26400.
Step 4: 5-Amino-6-(5'-phospho-D-ribitylamino)uracil => 5-Amino-6-(1-D-ribitylamino)uracil. 5-Amino-6-(5'-phospho-D-ribitylamino)uracil + H2O <=> 5-Amino-6-(1-D-ribitylamino)uracil + Orthophosphate (R07280, EC 3.1.3.104). Catalysed by FMN hydrolase / 5-amino-6-(5-phospho-D-ribitylamino)uracil phosphatase: CD58_28690.
Step 5: New starting compound: D-Ribulose 5-phosphate => L-3,4-Dihydroxybutan-2-one 4-phosphate. D-Ribulose 5-phosphate <=> L-3,4-Dihydroxybutan-2-one 4-phosphate + Formate (R07281, EC 4.1.99.12). Catalysed by 3,4-dihydroxy 2-butanone 4-phosphate synthase / GTP cyclohydrolase II: CD58_15705, CD58_26390.
Step 6: 5-Amino-6-(1-D-ribitylamino)uracil + L-3,4-Dihydroxybutan-2-one 4-phosphate => 6,7-Dimethyl-8-(D-ribityl)lumazine. 5-Amino-6-(1-D-ribitylamino)uracil + L-3,4-Dihydroxybutan-2-one 4-phosphate <=> 6,7-Dimethyl-8-(D-ribityl)lumazine + 2 H2O + Orthophosphate (R04457, EC 2.5.1.78). Catalysed by 6,7-dimethyl-8-ribityllumazine synthase: CD58_22790, ribH (CD58_26385).
Step 7: 6,7-Dimethyl-8-(D-ribityl)lumazine => Riboflavin. 2 6,7-Dimethyl-8-(D-ribityl)lumazine <=> Riboflavin + 5-Amino-6-(1-D-ribitylamino)uracil (R00066, EC 2.5.1.9). Catalysed by riboflavin synthase: CD58_26395.
Step 8: Riboflavin => FMN. ATP + Riboflavin <=> ADP + FMN (R00549, EC 2.7.1.26). Catalysed by riboflavin kinase / FMN adenylyltransferase: CD58_25460.
Step 9: FMN => FAD. ATP + FMN <=> Diphosphate + FAD (R00161, EC 2.7.7.2). Catalysed by riboflavin kinase / FMN adenylyltransferase: CD58_25460.

[Further reactions]
- FMN => Riboflavin. FMN + H2O <=> Riboflavin + Orthophosphate (R00548, EC 3.1.3.102). Catalysed by FMN hydrolase / 5-amino-6-(5-phospho-D-ribitylamino)uracil phosphatase: CD58_28690.
- FMN => Reduced FMN. Reduced FMN + NAD+ <=> FMN + NADH + H+ (R05705, EC 1.5.1.36). Catalysed by 4-hydroxyphenylacetate 3-hydroxylase, reductase component: CD58_13805.
- Reduced FMN => Dimethylbenzimidazole. Reduced FMN + Oxygen <=> Dimethylbenzimidazole + D-Erythrose 4-phosphate + H2O (R09083, EC 1.13.11.79). Catalysed by 5,6-dimethylbenzimidazole synthase: CD58_22415.
- Dimethylallyl phosphate + Reduced FMN => Prenylated FMNH2. Dimethylallyl phosphate + Reduced FMN <=> Prenylated FMNH2 + Orthophosphate (R11225, EC 2.5.1.129). Catalysed by flavin prenyltransferase: CD58_26055.
- FMN => Reduced FMN. Reduced FMN + NADP+ <=> FMN + NADPH + H+ (R05706, EC 1.5.1.38). Catalysed by FMN reductase: CD58_16340, CD58_28280.
- Riboflavin => Reduced riboflavin. Reduced riboflavin + NAD+ <=> Riboflavin + NADH + H+ (R09750, EC 1.5.1.36). Catalysed by 4-hydroxyphenylacetate 3-hydroxylase, reductase component: CD58_13805.
- FAD => FADH2. FADH2 + NAD+ <=> FAD + NADH + H+ (R09748, EC 1.5.1.36). Catalysed by 4-hydroxyphenylacetate 3-hydroxylase, reductase component: CD58_13805.
- Dimethylallyl diphosphate => Dimethylallyl phosphate. Dimethylallyl diphosphate + H2O <=> Dimethylallyl phosphate + Orthophosphate (R12896, EC 3.6.1.-). Catalysed by ADP-ribose diphosphatase: CD58_02680.

[Compounds on the reference map, across all species]
FAD; GTP; FMN; D-Ribulose 5-phosphate; Dimethylallyl diphosphate; Riboflavin; Ribitol; Reduced riboflavin; 5-Amino-6-(5'-phosphoribosylamino)uracil; 2,5-Diamino-6-(5-phospho-D-ribosylamino)pyrimidin-4(3H)-one; FADH2; Prenol; Lumichrome; Reduced FMN; Dimethylbenzimidazole; 6,7-Dimethyl-8-(D-ribityl)lumazine; 5-Amino-6-(5'-phospho-D-ribitylamino)uracil; 5-Amino-6-(1-D-ribitylamino)uracil; 7-Hydroxy-6-methyl-8-ribityllumazine; L-3,4-Dihydroxybutan-2-one 4-phosphate; 2-Amino-5-formylamino-6-(5-phospho-D-ribosylamino)pyrimidin-4(3H)-one; 2,5-Diamino-6-(5-phospho-D-ribitylamino)pyrimidin-4(3H)-one; Dimethylallyl phosphate; Prenylated FMNH2

[Modules complete in this genome]
- Riboflavin biosynthesis, plants and bacteria, GTP => riboflavin/FMN/FAD (M00125)

[Related pathways]
- Pentose phosphate pathway; Pentose and glucuronate interconversions; Purine metabolism; Porphyrin metabolism; Terpenoid backbone biosynthesis
